One subsystem of AGORA 1.03 Clostridium symbiosum ATCC 14940, a genome-scale metabolic model of Clostridium symbiosum ATCC 14940: 11 reactions and 11 genes.

1. 5aizc decarboxylase
   5-amino-1-(5-phospho-D-ribosyl)imidazole-4-carboxylate + H+ => 5-amino-1-(5-phospho-D-ribosyl)imidazole + CO2  (cytosol)
   Genes: (unknown gene and g.215864.CDS.4048) or g.215864.CDS.4048

2. adenosine hydrolase, EC 3.2.2.1, 3.2.2.7, 3.2.2.8
   Adenosine + H2O => Adenine + D-ribose  (cytosol)
   Genes: g.215864.CDS.1894 or g.215864.CDS.843

3. Purine-Nucleoside Phosphorylase (Deoxyadenosine), EC 2.4.2.1
   2-deoxyadenosine + phosphate <=> 2-Deoxy-D-ribose 1-phosphate + Adenine  (cytosol)
   Genes: g.215864.CDS.3467

4. Purine-Nucleoside Phosphorylase (Deoxyguanosine), EC 2.4.2.1, 2.4.2.4
   Deoxyguanosine + phosphate <=> 2-Deoxy-D-ribose 1-phosphate + Guanine  (cytosol)
   Genes: g.215864.CDS.3467

5. Purine-Nucleoside Phosphorylase (Deoxyinosine), EC 2.4.2.1, 2.4.2.4
   Deoxyinosine + phosphate <=> 2-Deoxy-D-ribose 1-phosphate + Hypoxanthine  (cytosol)
   Genes: g.215864.CDS.3467

6. Purine-Nucleoside Phosphorylase (Inosine), EC 2.4.2.1, 2.4.2.15
   Inosine + phosphate <=> Hypoxanthine + alpha-D-Ribose 1-phosphate  (cytosol)
   Genes: g.215864.CDS.3467

7. Purine-Nucleoside Phosphorylase (Guanosine), EC 2.4.2.1, 2.4.2.15
   Guanosine + phosphate <=> Guanine + alpha-D-Ribose 1-phosphate  (cytosol)
   Genes: g.215864.CDS.3467

8. allantoinase, EC 3.5.2.5
   Allantoin + H2O => allantoate + H+  (cytosol)
   Genes: g.215864.CDS.178

9. 5-Nucleotidase (IMP), EC 3.1.3.5, 3.1.3.99
   H2O + IMP => Inosine + phosphate  (cytosol)
   Genes: g.215864.CDS.1625

10. Xanthine phosphoribosyltransferase, reversible
   Diphosphate + Xanthosine 5-phosphate <=> 5-Phospho-alpha-D-ribose 1-diphosphate + Xanthine  (cytosol)
   Genes: g.215864.CDS.3659 or g.215864.CDS.4720

11. Xanthine:NAD+ Oxidoreductase
   H2O + NAD+ + Xanthine => H+ + NADH + Urate  (cytosol)
   Genes: g.215864.CDS.1830 and g.215864.CDS.1461 and g.215864.CDS.1928

Genes: g.215864.CDS.4048, g.215864.CDS.1894, g.215864.CDS.843, g.215864.CDS.178, g.215864.CDS.1625, g.215864.CDS.3467, g.215864.CDS.3659, g.215864.CDS.4720, g.215864.CDS.1830, g.215864.CDS.1461, g.215864.CDS.1928

Subsystem: Purine catabolism